Exchange/demand reaction in Mycobacterium abscessus M115
Subsystem of AGORA2 Mycobacterium abscessus M115, a genome-scale metabolic model of Mycobacterium abscessus M115, version 2.01. It holds 146 reactions and 106 genes.
Reactions are grouped by the subsystem they have in other AGORA2 strains.

1. Demand for ATP, Cytosolic (DM_atp_c_)
   ATP + H2O -> ADP + H+ + phosphate  (cytoplasm)
   MetaNetX MNXR892

2. DNA replication (dreplication)
   -> DNA replication  (cytoplasm)
   Genes: UUM_RS0123140 and UUM_RS0106160 and UUM_RS0107845 and UUM_RS0122410 and UUM_RS0112015 and UUM_RS0116175 and (UUM_RS0116545 or UUM_RS0105840) and unknown genes and UUM_RS0122420 and UUM_RS0106135 and unknown gene and UUM_RS0113320 and UUM_RS0113805 and unknown gene and UUM_RS0106140 and UUM_RS0110785 and UUM_RS0115805 and UUM_RS0106230 and unknown gene and UUM_RS0110240 and (UUM_RS0119165 or UUM_RS0101365) and UUM_RS0112010

3. Protein biosynthesis (pbiosynthesis)
   -> Protein biosynthesis  (cytoplasm)
   Genes: UUM_RS0113890 and UUM_RS0108565 and unknown gene and UUM_RS0104425 and UUM_RS0104150 and UUM_RS0104310 and UUM_RS0112085 and UUM_RS0113525 and UUM_RS0104300 and UUM_RS0104335 and UUM_RS0106130 and (UUM_RS0123025 or UUM_RS0113625) and UUM_RS0104560 and UUM_RS0104650 and UUM_RS0104545 and UUM_RS0103930 and UUM_RS0112235 and UUM_RS0120295 and UUM_RS0104415 and (UUM_RS0123035 or UUM_RS0104375) and UUM_RS0104535 and UUM_RS0104435 and UUM_RS0104305 and UUM_RS0113915 and UUM_RS0116170 and UUM_RS0116290 and UUM_RS0104370 and unknown gene and UUM_RS0105965 and UUM_RS0104320 and UUM_RS0109945 and UUM_RS0104290 and UUM_RS0108110 and unknown gene and UUM_RS0105830 and UUM_RS0116315 and UUM_RS0104315 and UUM_RS0110750 and UUM_RS0104430 and unknown gene and UUM_RS0104295 and UUM_RS0104015 and (UUM_RS0123030 or UUM_RS0103890) and (UUM_RS0100055 or UUM_RS0113340) and UUM_RS0104360 and UUM_RS0104330 and UUM_RS0110250 and (UUM_RS0105835 or UUM_RS0123040) and UUM_RS0104645 and UUM_RS0104420 and UUM_RS0104410 and UUM_RS0105845 and UUM_RS0104145 and UUM_RS0112185 and UUM_RS0104540 and UUM_RS0123910 and UUM_RS0121260 and UUM_RS0113335 and UUM_RS0112180 and unknown gene and UUM_RS0104365 and UUM_RS0104020 and UUM_RS0104340 and UUM_RS0109980 and UUM_RS0116285 and UUM_RS0105000 and UUM_RS0117425 and UUM_RS0107950 and UUM_RS0104325 and (UUM_RS0123015 or UUM_RS0117470) and UUM_RS0124025 and UUM_RS0113380 and UUM_RS0123630 and UUM_RS0110050 and UUM_RS0112240 and UUM_RS0104550 and UUM_RS0109815

4. RNA transcription (rtranscription)
   -> RNA transcription  (cytoplasm)
   Genes: unknown gene and UUM_RS1000000126145 and UUM_RS0113905 and unknown genes and UUM_RS0108420 and UUM_RS0113750 and UUM_RS0104055 and unknown gene and UUM_RS0104060 and unknown gene and UUM_RS0104555 and UUM_RS0106020

Boundary reactions, cytoplasm, leaves the system: 4-Hydroxy-benzyl alcohol; 5-deoxyribose; S-Adenosyl-4-methylthio-2-oxobutanoate; Sodium; Biotin; 5-Deoxyadenosine; teichuronic acid (GlcA + GalNac, 45 repeating unit); [ThiS protein].

Boundary reactions, extracellular, both ways: 1,2-Diacyl-sn-glycerol (dioctadecanoyl, n-C18:0); 4-Aminobutanoate; 5-Aminosalicylic Acid (Mesalamine); L-cysteate(1-); Acetate; N-Acetyl-5-Aminosalicylic Acid; N-Acetylisoniazid; Adenosine; Adenosylcobalamin; D-alanine; L-alanine; L-alanyl-L-aspartate; L-alanyl-L-glutamine; L-alanyl-L-glutamate; L-alanylglycine; L-alanyl-L-histidine; L-alanyl-L-leucine; L-alanyl-L-threonine; Allantoin; L-arabinose; L-arginine; butanesulfonate; benzoate; Benzamide; calcium(2+); Cob(I)alamin; Cob(II)alamin; Cadmium; L-cysteinylglycine; Citrate; Chloride; Carbon dioxide; Co2+; cytosine; Cu2+; Cytidine; 2-deoxyadenosine; Deoxycytidine; Gemcitabine; 2,2-Difluorodeoxyuridine; Deoxyguanosine; 2,3-dihydroxicinnamic acid; 3-(2,3-Dihydroxyphenyl)propanoate; Deoxyinosine; Deoxyuridine; Ethanolamine; ethanesulfonate; Fe2+; Fe3+; glycolaldehyde; D-glucose; L-glutamine; Glycine; Glycyl-L-asparagine; Glycyl-L-aspartate; glycine betaine; Glycerol; Gly-Cys; Glycyl-L-glutamine; Glycyl-L-glutamate; Glycylleucine; Glycyl-L-methionine; Glycylphenylalanine; Glycylproline; Glycyl-L-tyrosine; Guanosine; proton; Water; hexanesulfonate; Hg2+; L-histidine; Hypoxanthine; L-isoleucine; Inosine; Isethionic acid; Isoniazid; potassium; L-leucine; L-lysine; Maltose; Maltohexaose; maltotriose; D-Mannose; D-Methionine; L-methionine; L-methionyl-L-alanine; L-methionine-R-sulfoxide; L-Methionine Sulfoxide; magnesium; Mn2+; 3-(n-Morpholino)Propanesulfonic Acid; Menaquinone 8; methanesulfonate; Sodium; Nicotinate; Ammonium; nickel; NMN; Nitrite; Nitrate; O2; Ornithine; oxalate(2-); Lead; L-phenylalanine; Protoheme; hydrogenphosphate; Pimelate; (R)-Pantothenate; Diphosphate; L-proline; R406; R788 (Fostamatinib); D-serine; L-serine; sulfate; Spermidine; Succinate; sulfoacetate; Taurine; Thiamin; Thymidine; L-tryptophan; thiosulfate(2-); L-tyrosine; uracil; Uridine; L-valine; Xanthine; Zinc.

Boundary reactions, cytoplasm, both ways: Produced biomass; Peptidoglycan polymer (n-1 subunits); Sulfur; Thiocarboxy-[ThiS protein].